One subsystem of KBase model GCF_000212695.1, a genome-scale metabolic model of Cellulomonas fimi ATCC 484: 10 reactions and 26 genes.
The model file names no subsystems; reactions are grouped by the subsystem or pathway that their identifiers have in BiGG, VMH, KEGG or MetaCyc, so a group may be only a fragment of its pathway.

reaction | equation | compartment | EC | gene rule | PMID
hydrogenase (ubiquinone-8: 2 protons) | 2 H+ [cytosol] + H2 [cytosol] + Ubiquinone-8 [cytosol] => 2 H+ [extracellular space] + Ubiquinol-8 [cytosol] | several | 1.18.99.1 | CELF_RS12255 | -
succinate dehyrdogenase | FADH2 + Ubiquinone-8 => FAD + H+ + Ubiquinol-8 | cytosol | - | (CELF_RS14485 and CELF_RS14480 and CELF_RS16660) or CELF_RS14470 or CELF_RS14475 | -
quinone reductase | NADH + H+ + 2-Demethylmenaquinone 8 => NAD + 2-Demethylmenaquinol 8 | cytosol | 1.6.5.2, 1.6.5.3 | CELF_RS15230 | -
NAD(P) transhydrogenase | NADH [cytosol] + NADP [cytosol] + 2 H+ [extracellular space] <=> NAD [cytosol] + NADPH [cytosol] + 2 H+ [cytosol] | several | 1.6.1.1 | (CELF_RS15280 and CELF_RS15275) or CELF_RS17265 | -
lactate oxidation | L-Lactate + Ubiquinone-8 => Pyruvate + Ubiquinol-8 | cytosol | 1.1.2.3 | CELF_RS16785 and CELF_RS07975 and CELF_RS15085 | -
Nitrate reductase (Ubiquinol-8) | 2 H+ [cytosol] + Nitrate [cytosol] + Ubiquinol-8 [cytosol] => H2O [cytosol] + 2 H+ [extracellular space] + Nitrite [cytosol] + Ubiquinone-8 [cytosol] | several | 1.7.99.4 | CELF_RS06315 or (CELF_RS15650 and CELF_RS06690 and CELF_RS15645 and CELF_RS06680 and CELF_RS06695 and CELF_RS15640 and CELF_RS06685) | -
Nitrate reductase (Menaquinol-8) | 2 H+ [cytosol] + Nitrate [cytosol] + Menaquinol 8 [cytosol] <=> H2O [cytosol] + 2 H+ [extracellular space] + Nitrite [cytosol] + Menaquinone 8 [cytosol] | several | - | (CELF_RS18995 and CELF_RS06345) or CELF_RS06315 or (CELF_RS15650 and CELF_RS06690 and CELF_RS15645 and CELF_RS06680 and CELF_RS06695 and CELF_RS15640 and CELF_RS06685) | -
NADH dehydrogenase (menaquinone-8 & 0 protons) | NADH + H+ + Menaquinone 8 => NAD + Menaquinol 8 | cytosol | 1.6.5.3 | CELF_RS15230 | -
cytochrome oxidase bd (menaquinol-8: 2 protons) | 0.5 O2 [cytosol] + 2 H+ [cytosol] + Menaquinol 8 [cytosol] => H2O [cytosol] + 2 H+ [extracellular space] + Menaquinone 8 [cytosol] | several | - | CELF_RS11040 or CELF_RS12255 or CELF_RS11035 or CELF_RS12260 or CELF_RS14470 | -
L-Lactate dehydrogenase (menaquinone) | L-Lactate + Menaquinone 8 => Pyruvate + Menaquinol 8 | cytosol | 1.1.2.3 | CELF_RS16785 and CELF_RS07975 and CELF_RS15085 | -

Subsystem: Oxidative Phosphorylation